AGORA2 Enterococcus faecalis B3119: Squalene and cholesterol synthesis
Organism: Enterococcus faecalis B3119
5 reactions and 5 genes.

- Coenzyme A + proton + Hydroxymethylglutaryl-CoA ⇌ Acetoacetyl-CoA + Acetyl-CoA + Water in the cytosol. Hydroxymethylglutaryl CoA synthase (EC 2.3.3.10), encoded by SOW_RS09955.
- ATP + (R)-mevalonate → (R)-5-phosphonatomevalonate(3-) + ADP + proton in the cytosol. Mevalonate Kinase (ATP) Cytosol, encoded by SOW_RS07625.
- (R)-5-phosphonatomevalonate(3-) + ATP → (R)-5-Diphosphomevalonate + ADP in the cytosol. Phosphomevalonate Kinase, Cytosol, encoded by SOW_RS07615.
- (R)-5-Diphosphomevalonate + ATP → ADP + Carbon dioxide + Isopentenyl diphosphate + hydrogenphosphate in the cytosol. Diphosphomevalonate Decarboxylase, Cytosol, encoded by SOW_RS07620.
- Isopentenyl diphosphate ⇌ Dimethylallyl diphosphate in the cytosol. Isopentenyl-Diphosphate D-Isomerase (EC 5.3.3.2), encoded by SOW_RS07610.

Genes: SOW_RS07620, SOW_RS09955, SOW_RS07610, SOW_RS07625, SOW_RS07615